bin7.mdl (vicru93/Community-scale-metabolic-modelling-in-AD): Valine, leucine and isoleucine biosynthesis
Organism: an organism or community that the file does not name
3 reactions.
The model file names no subsystems; reactions are grouped by the subsystem or pathway that their identifiers have in BiGG, VMH, KEGG or MetaCyc, so a group may be only a fragment of its pathway.

1. 2-Oxo-4-methyl-3-carboxypentanoate decarboxylation
   H+ + 2-isopropyl-3-oxosuccinate → CO2 + 4MOP  (cytosol)

2. acetyl-CoA:3-methyl-2-oxobutanoate C-acetyltransferase (thioester-hydrolysing, carboxymethyl-forming), EC 4.1.3.12, 2.3.3.13
   3-Methyl-2-oxobutanoate + H2O + Acetyl-CoA → 2-Isopropylmalate + CoA + H+  (cytosol)

3. L-Valine:pyruvate aminotransferase, EC 2.6.1.66
   L-Alanine + 3-Methyl-2-oxobutanoate → Pyruvate + L-Valine  (cytosol)